A KEGG organism pathway
Organism: Mycobacterium tuberculosis CCDC5079 (Prokaryotes > Bacteria > Actinomycetota > Mycobacterium) (part 1 of 2)
Derived from the reference map by orthology, which does not show that the pathway is active here.

## Reaction sequence 1
(1) beta-D-Glucose 6-phosphate <=> D-Glucono-1,5-lactone 6-phosphate. beta-D-Glucose 6-phosphate + NADP+ <=> D-Glucono-1,5-lactone 6-phosphate + NADPH + H+ (R02736, EC 1.1.1.363, 1.1.1.49). Catalysed by glucose-6-phosphate 1-dehydrogenase: zwf1 (CFBS_1189), zwf2 (CFBS_1541). Alternatively: beta-D-Glucose 6-phosphate + NAD+ <=> D-Glucono-1,5-lactone 6-phosphate + NADH + H+ (R10907, EC 1.1.1.363). Catalysed by glucose-6-phosphate 1-dehydrogenase: zwf1, zwf2.
(2) D-Glucono-1,5-lactone 6-phosphate <=> 6-Phospho-D-gluconate. D-Glucono-1,5-lactone 6-phosphate + H2O <=> 6-Phospho-D-gluconate (R02035, EC 3.1.1.31). Catalysed by 6-phosphogluconolactonase: devB (CFBS_1539).
(3) 6-Phospho-D-gluconate <=> D-Ribulose 5-phosphate. 6-Phospho-D-gluconate + NADP+ <=> D-Ribulose 5-phosphate + CO2 + NADPH + H+ (R01528, EC 1.1.1.44). Catalysed by 6-phosphogluconate dehydrogenase: CFBS_1190, gnd1 (CFBS_1936). Alternatively: 6-Phospho-D-gluconate + NAD+ <=> D-Ribulose 5-phosphate + CO2 + NADH + H+ (R10221, EC 1.1.1.343). Catalysed by 6-phosphogluconate dehydrogenase: CFBS_1190, gnd1.
(4) D-Ribulose 5-phosphate <=> D-Xylulose 5-phosphate (R01529, EC 5.1.3.1). Catalysed by ribulose-phosphate 3-epimerase: rpe (CFBS_1499).
(5) From the product of step 3: D-Ribulose 5-phosphate <=> D-Ribose 5-phosphate. D-Ribose 5-phosphate <=> D-Ribulose 5-phosphate (R01056, EC 5.3.1.6). Catalysed by ribose 5-phosphate isomerase B: CFBS_2611.
(6) D-Ribose 5-phosphate + D-Xylulose 5-phosphate <=> Sedoheptulose 7-phosphate + D-Glyceraldehyde 3-phosphate. Sedoheptulose 7-phosphate + D-Glyceraldehyde 3-phosphate <=> D-Ribose 5-phosphate + D-Xylulose 5-phosphate (R01641, EC 2.2.1.1). Catalysed by transketolase: tkt (CFBS_1543).
(7) Sedoheptulose 7-phosphate + D-Glyceraldehyde 3-phosphate <=> D-Erythrose 4-phosphate + D-Fructose 6-phosphate (R08575, EC 2.2.1.2). Catalysed by transaldolase: tal (CFBS_1542).
(8) D-Erythrose 4-phosphate + D-Xylulose 5-phosphate <=> D-Fructose 6-phosphate + D-Glyceraldehyde 3-phosphate. D-Fructose 6-phosphate + D-Glyceraldehyde 3-phosphate <=> D-Erythrose 4-phosphate + D-Xylulose 5-phosphate (R01067, EC 2.2.1.1). Catalysed by transketolase: tkt.
(9) D-Fructose 6-phosphate <=> alpha-D-Glucose 6-phosphate. alpha-D-Glucose 6-phosphate <=> D-Fructose 6-phosphate (R13199, EC 5.3.1.9). Catalysed by glucose-6-phosphate isomerase: pgi (CFBS_0994).
(10) alpha-D-Glucose 6-phosphate <=> beta-D-Glucose 6-phosphate (R02739, EC 5.3.1.9). Catalysed by glucose-6-phosphate isomerase: pgi.

## Reaction sequence 2 (genes listed for only part of it)
(1) Oxaloacetate + Propanoyl-CoA <=> 2-Methylcitrate. 2-Methylcitrate + CoA <=> Propanoyl-CoA + Oxaloacetate + H2O (R00931, EC 2.3.3.5). Catalysed by 2-methylcitrate synthase: gltA1 (CFBS_1200).
(2) 2-Methylcitrate <=> 2-Methyl-trans-aconitate. Reaction R11263. No gene is listed for this step.
(3) 2-Methyl-trans-aconitate <=> (Z)-But-2-ene-1,2,3-tricarboxylate. Reaction R11264. No gene is listed for this step.
- Alternative to steps 2-3: 2-Methylcitrate <=> (Z)-But-2-ene-1,2,3-tricarboxylate. 2-Methylcitrate <=> (Z)-But-2-ene-1,2,3-tricarboxylate + H2O (R04424, EC 4.2.1.79). Catalysed by 2-methylcitrate dehydratase: CFBS_1199.
(4) (Z)-But-2-ene-1,2,3-tricarboxylate <=> (2S,3R)-3-Hydroxybutane-1,2,3-tricarboxylate. (2S,3R)-3-Hydroxybutane-1,2,3-tricarboxylate <=> (Z)-But-2-ene-1,2,3-tricarboxylate + H2O (R04425, EC 4.2.1.99). Catalysed by aconitate hydratase A / 2-methylisocitrate dehydratase: acn (CFBS_1572).
(5) (2S,3R)-3-Hydroxybutane-1,2,3-tricarboxylate <=> Succinate. (2S,3R)-3-Hydroxybutane-1,2,3-tricarboxylate <=> Pyruvate + Succinate (R00409, EC 4.1.3.30). Catalysed by isocitrate/methylisocitrate lyase: icl (CFBS_0485), aceAb (CFBS_2010).
(6) Succinate <=> Fumarate. Quinone + Succinate <=> Hydroquinone + Fumarate (R02164, EC 1.3.5.1). Catalysed by succinate dehydrogenase flavoprotein subunit: CFBS_0265, sdhA (CFBS_3511); succinate dehydrogenase iron-sulfur subunit: CFBS_0264, sdhB (CFBS_3512); succinate dehydrogenase cytochrome b subunit: sdhC (CFBS_3509); succinate dehydrogenase membrane anchor subunit: sdhD (CFBS_3510); succinate dehydrogenase flavoprotein subunit: frdA (CFBS_1655); succinate dehydrogenase iron-sulfur subunit: frdB (CFBS_1656); succinate dehydrogenase subunit C: frdC (CFBS_1657); succinate dehydrogenase subunit D: frdD (CFBS_1658).
(7) Fumarate <=> (S)-Malate. (S)-Malate <=> Fumarate + H2O (R01082, EC 4.2.1.2). Catalysed by fumarate hydratase, class II: fumC (CFBS_1165).
(8) (S)-Malate <=> Oxaloacetate. (S)-Malate + NAD+ <=> Oxaloacetate + NADH + H+ (R00342, EC 1.1.1.37). Catalysed by malate dehydrogenase: mdh (CFBS_1320). Alternatively: (S)-Malate + Quinone <=> Oxaloacetate + Hydroquinone (R00361, EC 1.1.5.4). Catalysed by malate dehydrogenase (quinone): mqo (CFBS_3007).

## Reaction sequence 3
(1) Sulfate <=> Adenylyl sulfate. ATP + Sulfate <=> Diphosphate + Adenylyl sulfate (R00529, EC 2.7.7.4). Catalysed by bifunctional enzyme CysN/CysC: cysN (CFBS_1367); sulfate adenylyltransferase subunit 2: cysD (CFBS_1366).
(2) Adenylyl sulfate <=> 3'-Phosphoadenylyl sulfate. ATP + Adenylyl sulfate <=> ADP + 3'-Phosphoadenylyl sulfate (R00509, EC 2.7.1.25). Catalysed by bifunctional enzyme CysN/CysC: cysN.
(3) 3'-Phosphoadenylyl sulfate <=> Sulfite. Thioredoxin + 3'-Phosphoadenylyl sulfate <=> Thioredoxin disulfide + Sulfite + Adenosine 3',5'-bisphosphate (R02021, EC 1.8.4.8). Catalysed by phosphoadenosine phosphosulfate reductase: cysH (CFBS_2532).
(4) Sulfite <=> Hydrogen sulfide. Hydrogen sulfide + 6 Oxidized ferredoxin + 3 H2O <=> Sulfite + 6 Reduced ferredoxin + 6 H+ (R00859, EC 1.8.7.1). Catalysed by sulfite reductase (ferredoxin): nirA (CFBS_2531).

## Reaction sequence 4
(1) Nitrate <=> Nitrite. Nitrite + Acceptor + H2O <=> Nitrate + Reduced acceptor (R00798, EC 1.7.99.-). Catalysed by nitrate reductase / nitrite oxidoreductase, alpha subunit: narG (CFBS_1240), narX (CFBS_1832); nitrate reductase / nitrite oxidoreductase, beta subunit: narH (CFBS_1241); nitrate reductase gamma subunit: narI (CFBS_1243). Alternatively: Nitrate + Hydroquinone <=> Nitrite + Quinone + H2O (R09497, EC 1.7.5.1). Catalysed by nitrate reductase / nitrite oxidoreductase, alpha subunit: narG, narX; nitrate reductase / nitrite oxidoreductase, beta subunit: narH; nitrate reductase gamma subunit: narI.
(2) Nitrite <=> Ammonia. Ammonia + 3 NAD+ + 2 H2O <=> Nitrite + 3 NADH + 3 H+ (R00787, EC 1.7.1.15). Catalysed by nitrite reductase (NADH) large subunit: nirB (CFBS_0269); nitrite reductase (NADH) small subunit: nirD (CFBS_0270).

## Reaction sequence 5
(1) Acetyl-CoA <=> Acetyl phosphate. Acetyl-CoA + Orthophosphate <=> CoA + Acetyl phosphate (R00230, EC 2.3.1.8). Catalysed by phosphate acetyltransferase: CFBS_0424.
(2) Acetyl phosphate <=> Acetate. ATP + Acetate <=> ADP + Acetyl phosphate (R00315, EC 2.7.2.1). Catalysed by acetate kinase: ackA (CFBS_0425).

## Reaction sequence 6 (genes listed for only part of it)
(1) Acetyl-CoA <=> Pyruvate. 2 Reduced ferredoxin + Acetyl-CoA + CO2 + 2 H+ <=> 2 Oxidized ferredoxin + Pyruvate + CoA (R01196, EC 1.2.7.11). Catalysed by 2-oxoglutarate/2-oxoacid ferredoxin oxidoreductase subunit alpha: CFBS_2601; 2-oxoglutarate/2-oxoacid ferredoxin oxidoreductase subunit beta: CFBS_2600.
(2) Pyruvate <=> Phosphoenolpyruvate. ATP + Pyruvate + Orthophosphate <=> AMP + Phosphoenolpyruvate + Diphosphate (R00206, EC 2.7.9.1). Catalysed by pyruvate, orthophosphate dikinase: ppdK (CFBS_1195).
(3) Phosphoenolpyruvate <=> Oxaloacetate. Reaction R00345. No gene is listed for this step.
- Alternative to steps 2-3: Pyruvate <=> Oxaloacetate. ATP + Pyruvate + HCO3- <=> ADP + Orthophosphate + Oxaloacetate (R00344, EC 6.4.1.1). Catalysed by pyruvate carboxylase: pca (CFBS_3129).
(4) Oxaloacetate <=> (S)-Malate. Reaction R00342 (mdh), as in step 8 of reaction sequence 2.
(5) (S)-Malate <=> Fumarate. Reaction R01082 (fumC), as in step 7 of reaction sequence 2.
(6) Fumarate <=> Succinate. Reaction R02164 (CFBS_0265, sdhA, CFBS_0264, sdhB, sdhC, sdhD, frdA, frdB, frdC, frdD), as in step 6 of reaction sequence 2.
(7) Succinate <=> Succinyl-CoA. ATP + Succinate + CoA <=> ADP + Orthophosphate + Succinyl-CoA (R00405, EC 6.2.1.5). Catalysed by succinyl-CoA synthetase alpha subunit: sucD (CFBS_1002); succinyl-CoA synthetase beta subunit: sucC (CFBS_1001).
(8) Succinyl-CoA <=> 2-Oxoglutarate. 2 Reduced ferredoxin + Succinyl-CoA + CO2 + 2 H+ <=> 2 Oxidized ferredoxin + 2-Oxoglutarate + CoA (R01197, EC 1.2.7.11, 1.2.7.3). Catalysed by 2-oxoglutarate/2-oxoacid ferredoxin oxidoreductase subunit alpha: CFBS_2601; 2-oxoglutarate/2-oxoacid ferredoxin oxidoreductase subunit beta: CFBS_2600.
(9) 2-Oxoglutarate <=> Isocitrate. Isocitrate + NADP+ <=> 2-Oxoglutarate + CO2 + NADPH + H+ (R00267, EC 1.1.1.42). Catalysed by isocitrate dehydrogenase: icd1 (CFBS_0073), icd2 (CFBS_3537).
(10) Isocitrate <=> cis-Aconitate. Isocitrate <=> cis-Aconitate + H2O (R01900, EC 4.2.1.3). Catalysed by aconitate hydratase: acn.
(11) cis-Aconitate <=> Citrate. Citrate <=> cis-Aconitate + H2O (R01325, EC 4.2.1.3). Catalysed by aconitate hydratase: acn.
(12) Citrate <=> (3S)-Citryl-CoA. Reaction R01322. No gene is listed for this step.
(13) (3S)-Citryl-CoA <=> Oxaloacetate + Acetyl-CoA. Reaction R00354. No gene is listed for this step.

## Reaction sequence 7 (genes listed for only part of it)
(1) CO2 + D-Ribulose 1,5-bisphosphate <=> 3-Phospho-D-glycerate. Reaction R00024. No gene is listed for this step.
(2) 3-Phospho-D-glycerate <=> 3-Phospho-D-glyceroyl phosphate. ATP + 3-Phospho-D-glycerate <=> ADP + 3-Phospho-D-glyceroyl phosphate (R01512, EC 2.7.2.3). Catalysed by phosphoglycerate kinase: pgk (CFBS_1527).
(3) 3-Phospho-D-glyceroyl phosphate <=> D-Glyceraldehyde 3-phosphate. D-Glyceraldehyde 3-phosphate + Orthophosphate + NAD+ <=> 3-Phospho-D-glyceroyl phosphate + NADH + H+ (R01061, EC 1.2.1.12). Catalysed by glyceraldehyde 3-phosphate dehydrogenase (phosphorylating): gap (CFBS_1526).
(4) D-Glyceraldehyde 3-phosphate <=> Glycerone phosphate (R01015, EC 5.3.1.1). Catalysed by triosephosphate isomerase (TIM): tpiA (CFBS_1528).
(5) D-Glyceraldehyde 3-phosphate + Glycerone phosphate <=> D-Fructose 1,6-bisphosphate. D-Fructose 1,6-bisphosphate <=> Glycerone phosphate + D-Glyceraldehyde 3-phosphate (R01068, EC 4.1.2.13). Catalysed by fructose-bisphosphate aldolase, class II: fba (CFBS_0379).
(6) D-Fructose 1,6-bisphosphate <=> D-Fructose 6-phosphate. D-Fructose 1,6-bisphosphate + H2O <=> D-Fructose 6-phosphate + Orthophosphate (R00762, EC 3.1.3.11). Catalysed by fructose-1,6-bisphosphatase II: glpX (CFBS_1167).
(7) D-Fructose 6-phosphate + D-Glyceraldehyde 3-phosphate <=> D-Erythrose 4-phosphate + D-Xylulose 5-phosphate. Reaction R01067 (tkt), as in step 8 of reaction sequence 1.
(8) D-Erythrose 4-phosphate + Glycerone phosphate <=> Sedoheptulose 1,7-bisphosphate. Sedoheptulose 1,7-bisphosphate <=> Glycerone phosphate + D-Erythrose 4-phosphate (R01829, EC 4.1.2.13). Catalysed by fructose-bisphosphate aldolase, class II: fba.
(9) From the product of step 7: D-Erythrose 4-phosphate + D-Fructose 6-phosphate <=> Sedoheptulose 7-phosphate + D-Glyceraldehyde 3-phosphate. Reaction R08575 (tal), as in step 7 of reaction sequence 1.
(10) From the product of step 8: Sedoheptulose 1,7-bisphosphate <=> Sedoheptulose 7-phosphate. Reaction R01845. No gene is listed for this step.
(11) Sedoheptulose 7-phosphate + D-Glyceraldehyde 3-phosphate <=> D-Ribose 5-phosphate + D-Xylulose 5-phosphate. Reaction R01641 (tkt), as in step 6 of reaction sequence 1.
(12) D-Ribose 5-phosphate <=> D-Ribulose 5-phosphate. Reaction R01056 (CFBS_2611), as in step 5 of reaction sequence 1.
(13) From the product of step 11: D-Xylulose 5-phosphate <=> D-Ribulose 5-phosphate. Reaction R01529 (rpe), as in step 4 of reaction sequence 1.
(14) D-Ribulose 5-phosphate <=> D-Ribulose 1,5-bisphosphate. Reaction R01523. No gene is listed for this step.

## Reaction sequence 8
(1) 5-Amino-6-(1-D-ribitylamino)uracil <=> 5-Amino-5-(4-hydroxybenzyl)-6-(D-ribitylimino)-5,6-dihydrouracil. 5-Amino-6-(1-D-ribitylamino)uracil + L-Tyrosine + S-Adenosyl-L-methionine <=> 5-Amino-5-(4-hydroxybenzyl)-6-(D-ribitylimino)-5,6-dihydrouracil + Iminoglycine + L-Methionine + 5'-Deoxyadenosine (R12161, EC 2.5.1.147). Catalysed by FO synthase: fbiC (CFBS_1252).
(2) 5-Amino-5-(4-hydroxybenzyl)-6-(D-ribitylimino)-5,6-dihydrouracil <=> 7,8-Didemethyl-8-hydroxy-5-deazariboflavin. 5-Amino-5-(4-hydroxybenzyl)-6-(D-ribitylimino)-5,6-dihydrouracil + S-Adenosyl-L-methionine <=> 7,8-Didemethyl-8-hydroxy-5-deazariboflavin + Ammonia + L-Methionine + 5'-Deoxyadenosine (R12162, EC 4.3.1.32). Catalysed by FO synthase: fbiC.
(3) New starting compound: (2S)-2-Phospholactate <=> (2S)-Lactyl-2-diphospho-5'-guanosine. (2S)-2-Phospholactate + GTP <=> (2S)-Lactyl-2-diphospho-5'-guanosine + Diphosphate (R09397, EC 2.7.7.68). Catalysed by 2-phospho-L-lactate/phosphoenolpyruvate guanylyltransferase: CFBS_3146.
(4) (2S)-Lactyl-2-diphospho-5'-guanosine + 7,8-Didemethyl-8-hydroxy-5-deazariboflavin <=> Coenzyme F420-0. 7,8-Didemethyl-8-hydroxy-5-deazariboflavin + (2S)-Lactyl-2-diphospho-5'-guanosine <=> Coenzyme F420-0 + GMP (R09398, EC 2.7.8.28). Catalysed by LPPG:FO 2-phospho-L-lactate transferase: fbiA (CFBS_3450).
(5) Coenzyme F420-0 <=> Coenzyme F420-1. Coenzyme F420-0 + GTP + L-Glutamate <=> Coenzyme F420-1 + GDP + Orthophosphate (R09399, EC 6.3.2.31). Catalysed by dehydro coenzyme F420 reductase / coenzyme F420-0:L-glutamate ligase / coenzyme F420-1:gamma-L-glutamate ligase: fbiB (CFBS_3451).
(6) Coenzyme F420-1 <=> Coenzyme F420. Coenzyme F420-1 + GTP + L-Glutamate <=> Coenzyme F420 + GDP + Orthophosphate (R09400, EC 6.3.2.34). Catalysed by dehydro coenzyme F420 reductase / coenzyme F420-0:L-glutamate ligase / coenzyme F420-1:gamma-L-glutamate ligase: fbiB.

## Further reactions
- Acetyl-CoA <=> Malonyl-CoA. ATP + Acetyl-CoA + HCO3- <=> ADP + Orthophosphate + Malonyl-CoA (R00742, EC 6.4.1.2). Catalysed by acetyl-CoA carboxylase biotin carboxyl carrier protein: CFBS_3408; acetyl-CoA/propionyl-CoA/long-chain acyl-CoA carboxylase, biotin carboxylase, biotin carboxyl carrier protein: accA3 (CFBS_3476); acetyl-CoA/propionyl-CoA carboxylase carboxyl transferase subunit: accD6 (CFBS_2380).
- 3-Hydroxypropionyl-CoA <=> Propenoyl-CoA. 3-Hydroxypropionyl-CoA <=> Propenoyl-CoA + H2O (R03045, EC 4.2.1.17). Catalysed by enoyl-CoA hydratase: echA8 (CFBS_1132), echA12 (CFBS_1568), echA14 (CFBS_2632), echA17 (CFBS_3207); 3-hydroxyacyl-CoA dehydrogenase / enoyl-CoA hydratase / 3-hydroxybutyryl-CoA epimerase: fadB (CFBS_0903).
- Propanoyl-CoA <=> (S)-Methylmalonyl-CoA. ATP + Propanoyl-CoA + HCO3- <=> ADP + Orthophosphate + (S)-Methylmalonyl-CoA (R01859, EC 6.4.1.3). Catalysed by acetyl-CoA/propionyl-CoA/long-chain acyl-CoA carboxylase, biotin carboxylase, biotin carboxyl carrier protein: accA3; acetyl-CoA/propionyl-CoA carboxylase carboxyl transferase subunit: accD6; propionyl-CoA/long-chain acyl-CoA carboxylase carboxyl transferase subunit: accD5 (CFBS_3471); acyl-CoA carboxylase epsilon subunit: CFBS_3472.
- (S)-Methylmalonyl-CoA <=> (R)-Methylmalonyl-CoA. (R)-Methylmalonyl-CoA <=> (S)-Methylmalonyl-CoA (R02765, EC 5.1.99.1). Catalysed by methylmalonyl-CoA/ethylmalonyl-CoA epimerase: CFBS_1407.
- (R)-Methylmalonyl-CoA <=> Succinyl-CoA (R00833, EC 5.4.99.2). Catalysed by methylmalonyl-CoA mutase: mutA (CFBS_1590), mutB (CFBS_1591).
- Crotonoyl-CoA <=> (S)-3-Hydroxybutanoyl-CoA. (S)-3-Hydroxybutanoyl-CoA <=> Crotonoyl-CoA + H2O (R03026, EC 4.2.1.17). Catalysed by enoyl-CoA hydratase: echA8, echA12, echA14, echA17; 3-hydroxyacyl-CoA dehydrogenase / enoyl-CoA hydratase / 3-hydroxybutyryl-CoA epimerase: fadB.
- (S)-3-Hydroxybutanoyl-CoA <=> Acetoacetyl-CoA. (S)-3-Hydroxybutanoyl-CoA + NAD+ <=> Acetoacetyl-CoA + NADH + H+ (R01975, EC 1.1.1.35). Catalysed by 3-hydroxyacyl-CoA dehydrogenase / enoyl-CoA hydratase / 3-hydroxybutyryl-CoA epimerase: fadB.
- Acetoacetyl-CoA <=> Acetyl-CoA. 2 Acetyl-CoA <=> CoA + Acetoacetyl-CoA (R00238, EC 2.3.1.16, 2.3.1.9). Catalysed by acetyl-CoA C-acetyltransferase: fadA2 (CFBS_0260), fadA (CFBS_0902), CFBS_0962, fadA3 (CFBS_1136), fadA4 (CFBS_1408), CFBS_1959, ltp3 (CFBS_3739), fadA5 (CFBS_3762), fadA6 (CFBS_3772); acetyl-CoA acyltransferase: fadA5 (CFBS_3762), fadA6 (CFBS_3772), ltp1 (CFBS_2947).
- 2-Hydroxy-2,4-pentadienoate <=> 4-Hydroxy-2-oxopentanoate. 2-Hydroxy-2,4-pentadienoate + H2O <=> 4-Hydroxy-2-oxopentanoate (R02601, EC 4.2.1.80). Catalysed by 2-keto-4-pentenoate hydratase: mhpD (CFBS_3752).
- 4-Hydroxy-2-oxopentanoate <=> Pyruvate + Acetaldehyde. Acetaldehyde + Pyruvate <=> 4-Hydroxy-2-oxopentanoate (R00750, EC 4.1.3.39). Catalysed by 4-hydroxy 2-oxovalerate aldolase: CFBS_3686, CFBS_3750.
- Acetaldehyde <=> Acetyl-CoA. Acetaldehyde + CoA + NAD+ <=> Acetyl-CoA + NADH + H+ (R00228, EC 1.2.1.10). Catalysed by acetaldehyde dehydrogenase: CFBS_3751.
- (2S)-Ethylmalonyl-CoA <=> (2R)-Ethylmalonyl-CoA (R09979, EC 5.1.99.1). Catalysed by methylmalonyl-CoA/ethylmalonyl-CoA epimerase: CFBS_1407.
- Oxaloacetate + Acetyl-CoA <=> Citrate. Citrate + CoA <=> Acetyl-CoA + H2O + Oxaloacetate (R00351, EC 2.3.3.1, 2.3.3.5). Catalysed by citrate synthase: citA (CFBS_0935), gltA2 (CFBS_0942), gltA1.
- Isocitrate <=> Oxalosuccinate. Isocitrate + NADP+ <=> Oxalosuccinate + NADPH + H+ (R01899, EC 1.1.1.42). Catalysed by isocitrate dehydrogenase: icd1, icd2.
- Oxalosuccinate <=> 2-Oxoglutarate. Oxalosuccinate <=> 2-Oxoglutarate + CO2 (R00268, EC 1.1.1.42). Catalysed by isocitrate dehydrogenase: icd1, icd2.
- 2-Oxoglutarate <=> L-Glutamate. L-Glutamate + NADP+ + H2O <=> 2-Oxoglutarate + Ammonia + NADPH + H+ (R00248, EC 1.4.1.13). Catalysed by glutamate synthase (NADPH) large chain: gltB (CFBS_4092); glutamate synthase (NADPH) small chain: gltD (CFBS_4091).
- 5-Aminopentanoate <=> 5-Oxopentanoate. 5-Aminopentanoate + 2-Oxoglutarate <=> 5-Oxopentanoate + L-Glutamate (R02274, EC 2.6.1.48). Catalysed by 4-aminobutyrate aminotransferase / (S)-3-amino-2-methylpropionate transaminase / 5-aminovalerate transaminase: gabT (CFBS_2740).
- 5-Oxopentanoate <=> Glutarate. 5-Oxopentanoate + NAD+ + H2O <=> Glutarate + NADH + H+ (R02401, EC 1.2.1.20). Catalysed by succinate-semialdehyde dehydrogenase / glutarate-semialdehyde dehydrogenase: gabD1 (CFBS_0250), gabD2 (CFBS_1826).
- Glutaryl-CoA <=> Crotonoyl-CoA. Glutaryl-CoA + Electron-transferring flavoprotein <=> Crotonoyl-CoA + Reduced electron-transferring flavoprotein + CO2 (R02488, EC 1.3.8.6). Catalysed by glutaryl-CoA dehydrogenase: fadE7 (CFBS_0415).
- L-2-Aminoadipate 6-semialdehyde <=> L-2-Aminoadipate (R13037). Catalysed by L-aminoadipate-semialdehyde dehydrogenase: pcd (CFBS_3484).
- Glycine <=> L-Serine. 5,10-Methylenetetrahydrofolate + Glycine + H2O <=> Tetrahydrofolate + L-Serine (R00945, EC 2.1.2.1). Catalysed by glycine hydroxymethyltransferase: glyA2 (CFBS_0077), glyA (CFBS_1160).
- D-Glycerate <=> 2-Phospho-D-glycerate. D-Glycerate + ATP <=> 2-Phospho-D-glycerate + ADP (R08572, EC 2.7.1.165). Catalysed by glycerate 2-kinase: CFBS_2334.
- 2-Phospho-D-glycerate <=> Phosphoenolpyruvate. 2-Phospho-D-glycerate <=> Phosphoenolpyruvate + H2O (R00658, EC 4.2.1.11). Catalysed by enolase 1/2/3: CFBS_1077.
- trans-Cinnamate <=> cis-3-(3-Carboxyethenyl)-3,5-cyclohexadiene-1,2-diol. trans-Cinnamate + Oxygen + NADH + H+ <=> cis-3-(3-Carboxyethenyl)-3,5-cyclohexadiene-1,2-diol + NAD+ (R06783, EC 1.14.12.19). Catalysed by 3-phenylpropionate/trans-cinnamate dioxygenase ferredoxin reductase component: CFBS_1961.
- 5-Carboxy-2-pentenoyl-CoA <=> (3S)-3-Hydroxyadipyl-CoA. 5-Carboxy-2-pentenoyl-CoA + H2O <=> (3S)-3-Hydroxyadipyl-CoA (R06942, EC 4.2.1.17). Catalysed by enoyl-CoA hydratase: echA8, echA12, echA14, echA17; 3-hydroxyacyl-CoA dehydrogenase / enoyl-CoA hydratase / 3-hydroxybutyryl-CoA epimerase: fadB.
- (3S)-3-Hydroxyadipyl-CoA <=> 3-Oxoadipyl-CoA. (3S)-3-Hydroxyadipyl-CoA + NAD+ <=> 3-Oxoadipyl-CoA + NADH + H+ (R06941, EC 1.1.1.157, 1.1.1.35). Catalysed by 3-hydroxybutyryl-CoA dehydrogenase: CFBS_0486, fadB3 (CFBS_1808); 3-hydroxyacyl-CoA dehydrogenase / enoyl-CoA hydratase / 3-hydroxybutyryl-CoA epimerase: fadB.
- 3-Oxoadipyl-CoA <=> Succinyl-CoA. Succinyl-CoA + Acetyl-CoA <=> CoA + 3-Oxoadipyl-CoA (R00829, EC 2.3.1.16). Catalysed by acetyl-CoA acyltransferase: fadA5, fadA6, ltp1.
- Acetate <=> Acetyl-CoA. ATP + Acetate + CoA <=> AMP + Diphosphate + Acetyl-CoA (R00235, EC 6.2.1.1). Catalysed by acetyl-CoA synthetase: acs (CFBS_3886).
- 10-Formyltetrahydrofolate <=> 5,10-Methenyltetrahydrofolate. 5,10-Methenyltetrahydrofolate + H2O <=> 10-Formyltetrahydrofolate + H+ (R01655, EC 3.5.4.9). Catalysed by methylenetetrahydrofolate dehydrogenase (NADP+) / methenyltetrahydrofolate cyclohydrolase: folD (CFBS_3557).
- 5,10-Methenyltetrahydrofolate <=> 5,10-Methylenetetrahydrofolate. 5,10-Methylenetetrahydrofolate + NADP+ <=> 5,10-Methenyltetrahydrofolate + NADPH (R01220, EC 1.5.1.5). Catalysed by methylenetetrahydrofolate dehydrogenase (NADP+) / methenyltetrahydrofolate cyclohydrolase: folD.
- (2R)-3-Sulfolactate <=> 3-Sulfopyruvate. (2R)-3-Sulfolactate + NAD+ <=> 3-Sulfopyruvate + NADH + H+ (R07136, EC 1.1.1.37). Catalysed by malate dehydrogenase: mdh.
- L-Aspartate <=> 4-Phospho-L-aspartate. ATP + L-Aspartate <=> ADP + 4-Phospho-L-aspartate (R00480, EC 2.7.2.4). Catalysed by aspartate kinase: ask (CFBS_3931).
- 4-Phospho-L-aspartate <=> L-Aspartate 4-semialdehyde. L-Aspartate 4-semialdehyde + Orthophosphate + NADP+ <=> 4-Phospho-L-aspartate + NADPH + H+ (R02291, EC 1.2.1.11). Catalysed by aspartate-semialdehyde dehydrogenase: asd (CFBS_3930).
- 3-Oxopropanoate <=> Acetyl-CoA. 3-Oxopropanoate + CoA + NAD+ <=> Acetyl-CoA + CO2 + NADH + H+ (R00705, EC 1.2.1.18, 1.2.1.27). Catalysed by malonate-semialdehyde dehydrogenase (acetylating) / methylmalonate-semialdehyde dehydrogenase: mmsA (CFBS_0791).
- 3-Oxopropanoate <=> Acetyl-CoA. 3-Oxopropanoate + CoA + NADP+ <=> Acetyl-CoA + CO2 + NADPH + H+ (R00706, EC 1.2.1.18). Catalysed by malonate-semialdehyde dehydrogenase (acetylating) / methylmalonate-semialdehyde dehydrogenase: mmsA.
- D-Fructose 6-phosphate <=> D-Fructose 1,6-bisphosphate. ATP + D-Fructose 6-phosphate <=> ADP + D-Fructose 1,6-bisphosphate (R00756, EC 2.7.1.11). Catalysed by 6-phosphofructokinase 2: pfkB (CFBS_2149); ATP-dependent phosphofructokinase / diphosphate-dependent phosphofructokinase: pfkA (CFBS_3175).
- Acetaldehyde <=> Acetate. Acetaldehyde + NAD+ + H2O <=> Acetate + NADH + H+ (R00710, EC 1.2.1.3). Catalysed by aldehyde dehydrogenase (NAD+): CFBS_0158, CFBS_0239, aldA (CFBS_0807).
- Acetaldehyde <=> Acetate. Acetaldehyde + NADP+ + H2O <=> Acetate + NADPH + H+ (R00711, EC 1.2.1.-). Catalysed by aldehyde dehydrogenase: CFBS_0476.
- Glycolate <=> Glyoxylate. Glycolate + Oxygen <=> Glyoxylate + Hydrogen peroxide (R00475, EC 1.1.3.15). Catalysed by glycolate dehydrogenase FAD-linked subunit: CFBS_1337, CFBS_2411.
- Glycolate <=> Glyoxylate. Glycolate + Acceptor <=> Glyoxylate + Reduced acceptor (R00476, EC 1.1.99.14). Catalysed by glycolate dehydrogenase FAD-linked subunit: CFBS_1337, CFBS_2411.
- (S)-Malate <=> Glyoxylate. (S)-Malate + CoA <=> Acetyl-CoA + H2O + Glyoxylate (R00472, EC 2.3.3.9). Catalysed by malate synthase: glcB (CFBS_1929).
- Pyruvate <=> Phosphoenolpyruvate. ATP + Pyruvate <=> ADP + Phosphoenolpyruvate (R00200, EC 2.7.1.40). Catalysed by pyruvate kinase: pykA (CFBS_1706).
- Phosphoenolpyruvate <=> Enolpyruvoyl-2-diphospho-5'-guanosine. Phosphoenolpyruvate + GTP <=> Enolpyruvoyl-2-diphospho-5'-guanosine + Diphosphate (R12646, EC 2.7.7.105). Catalysed by 2-phospho-L-lactate/phosphoenolpyruvate guanylyltransferase: CFBS_3146.
- Enolpyruvoyl-2-diphospho-5'-guanosine + 7,8-Didemethyl-8-hydroxy-5-deazariboflavin <=> Dehydro coenzyme F420-0. Enolpyruvoyl-2-diphospho-5'-guanosine + 7,8-Didemethyl-8-hydroxy-5-deazariboflavin <=> GMP + Dehydro coenzyme F420-0 (R12648, EC 2.7.8.28). Catalysed by LPPG:FO 2-phospho-L-lactate transferase: fbiA.
- Dehydro coenzyme F420-0 <=> Coenzyme F420-0. Coenzyme F420-0 + FMN <=> Dehydro coenzyme F420-0 + Reduced FMN (R12720, EC 1.3.8.17). Catalysed by dehydro coenzyme F420 reductase / coenzyme F420-0:L-glutamate ligase / coenzyme F420-1:gamma-L-glutamate ligase: fbiB.
- Pyruvate <=> Acetyl-CoA. Pyruvate + CoA + NAD+ <=> Acetyl-CoA + CO2 + NADH + H+ (R00209, EC 1.2.1.104). Catalysed by pyruvate dehydrogenase E1 component: aceE (CFBS_2373); dihydrolipoyl dehydrogenase: lpd (CFBS_0480); pyruvate dehydrogenase E2 component (dihydrolipoyllysine-residue acetyltransferase): dlaT (CFBS_2344).
- Succinate semialdehyde <=> Succinate. Succinate semialdehyde + NAD+ + H2O <=> Succinate + NADH + H+ (R00713, EC 1.2.1.16). Catalysed by succinate-semialdehyde dehydrogenase / glutarate-semialdehyde dehydrogenase: gabD1, gabD2.
- Succinate semialdehyde <=> Succinate. Succinate semialdehyde + NADP+ + H2O <=> Succinate + NADPH + H+ (R00714, EC 1.2.1.16, 1.2.1.79). Catalysed by succinate-semialdehyde dehydrogenase / glutarate-semialdehyde dehydrogenase: gabD1, gabD2.
- (S)-3-Hydroxybutanoyl-CoA <=> Acetoacetyl-CoA. (S)-3-Hydroxybutanoyl-CoA + NADP+ <=> Acetoacetyl-CoA + NADPH + H+ (R01976, EC 1.1.1.157). Catalysed by 3-hydroxybutyryl-CoA dehydrogenase: CFBS_0486, fadB3.
- Oxaloacetate <=> Phosphoenolpyruvate. GTP + Oxaloacetate <=> GDP + Phosphoenolpyruvate + CO2 (R00431, EC 4.1.1.32). Catalysed by phosphoenolpyruvate carboxykinase (GTP): pckA (CFBS_0227).
- Oxaloacetate <=> Phosphoenolpyruvate. ITP + Oxaloacetate <=> IDP + Phosphoenolpyruvate + CO2 (R00726, EC 4.1.1.32). Catalysed by phosphoenolpyruvate carboxykinase (GTP): pckA.
- L-Glutamate <=> L-Glutamine. 2 L-Glutamate + NADP+ <=> L-Glutamine + 2-Oxoglutarate + NADPH + H+ (R00114, EC 1.4.1.13). Catalysed by glutamate synthase (NADPH) large chain: gltB; glutamate synthase (NADPH) small chain: gltD.
- L-Glutamate <=> 2-Oxoglutarate. L-Glutamate + NAD+ + H2O <=> 2-Oxoglutarate + Ammonia + NADH + H+ (R00243, EC 1.4.1.2). Catalysed by glutamate dehydrogenase: gdh (CFBS_2623).
- 2-Oxoglutarate <=> Succinyl-CoA. 2-Oxoglutarate + CoA + NAD+ <=> Succinyl-CoA + CO2 + NADH + H+ (R08549, EC 1.2.1.105). Catalysed by dihydrolipoyl dehydrogenase: lpd; multifunctional 2-oxoglutarate metabolism enzyme: kgd (CFBS_1328).
- L-Glutamate <=> 4-Aminobutanoate. L-Glutamate <=> 4-Aminobutanoate + CO2 (R00261, EC 4.1.1.15). Catalysed by glutamate decarboxylase: gadB (CFBS_3649).
- 4-Aminobutanoate <=> Succinate semialdehyde. 4-Aminobutanoate + 2-Oxoglutarate <=> Succinate semialdehyde + L-Glutamate (R01648, EC 2.6.1.19). Catalysed by 4-aminobutyrate aminotransferase / (S)-3-amino-2-methylpropionate transaminase / 5-aminovalerate transaminase: gabT.
- L-Glutamate <=> L-Glutamyl-tRNA(Glu). tRNA(Glu) + L-Glutamate + ATP <=> L-Glutamyl-tRNA(Glu) + Diphosphate + AMP (R05578, EC 6.1.1.17). Catalysed by glutamyl-tRNA synthetase: gltX (CFBS_3155).
- L-Glutamyl-tRNA(Glu) <=> (S)-4-Amino-5-oxopentanoate. L-Glutamyl-tRNA(Glu) + NADPH + H+ <=> (S)-4-Amino-5-oxopentanoate + tRNA(Glu) + NADP+ (R04109, EC 1.2.1.70). Catalysed by glutamyl-tRNA reductase: hemA (CFBS_0531).
- (S)-4-Amino-5-oxopentanoate <=> 5-Aminolevulinate. 5-Aminolevulinate <=> (S)-4-Amino-5-oxopentanoate (R02272, EC 5.4.3.8). Catalysed by glutamate-1-semialdehyde 2,1-aminomutase: hemL (CFBS_0546).
- 5-Aminolevulinate <=> Porphobilinogen. 2 5-Aminolevulinate <=> Porphobilinogen + 2 H2O (R00036, EC 4.2.1.24). Catalysed by porphobilinogen synthase: hemB (CFBS_0534).
- Porphobilinogen <=> Hydroxymethylbilane. 4 Porphobilinogen + H2O <=> Hydroxymethylbilane + 4 Ammonia (R00084, EC 2.5.1.61). Catalysed by hydroxymethylbilane synthase: CFBS_0532.
- Hydroxymethylbilane <=> Uroporphyrinogen III. Hydroxymethylbilane <=> Uroporphyrinogen III + H2O (R03165, EC 4.2.1.75). Catalysed by uroporphyrinogen-III synthase: CFBS_0277; uroporphyrinogen III methyltransferase / synthase: hemD (CFBS_0533).
- Uroporphyrinogen III <=> Precorrin 2. 2 S-Adenosyl-L-methionine + Uroporphyrinogen III <=> 2 S-Adenosyl-L-homocysteine + Precorrin 2 (R03194, EC 2.1.1.107). Catalysed by uroporphyrin-III C-methyltransferase / precorrin-2 dehydrogenase / sirohydrochlorin ferrochelatase: cysG (CFBS_3002); uroporphyrinogen III methyltransferase / synthase: hemD.
- Precorrin 2 <=> Sirohydrochlorin. Precorrin 2 + NAD+ <=> Sirohydrochlorin + NADH + H+ (R03947, EC 1.3.1.76). Catalysed by uroporphyrin-III C-methyltransferase / precorrin-2 dehydrogenase / sirohydrochlorin ferrochelatase: cysG.
- Isocitrate <=> Glyoxylate. Isocitrate <=> Succinate + Glyoxylate (R00479, EC 4.1.3.1). Catalysed by isocitrate/methylisocitrate lyase: icl, aceAb.
- 3-Phospho-D-glycerate <=> 3-Phosphonooxypyruvate. 3-Phospho-D-glycerate + NAD+ <=> 3-Phosphonooxypyruvate + NADH + H+ (R01513, EC 1.1.1.95). Catalysed by D-3-phosphoglycerate dehydrogenase / 2-oxoglutarate reductase: serA2 (CFBS_0764), serA1 (CFBS_3159).
- D-Fructose 6-phosphate <=> D-Fructose 1,6-bisphosphate. Diphosphate + D-Fructose 6-phosphate <=> Orthophosphate + D-Fructose 1,6-bisphosphate (R00764, EC 2.7.1.90). Catalysed by ATP-dependent phosphofructokinase / diphosphate-dependent phosphofructokinase: pfkA.
- D-Ribose 5-phosphate <=> 5-Phospho-alpha-D-ribose 1-diphosphate. ATP + D-Ribose 5-phosphate <=> AMP + 5-Phospho-alpha-D-ribose 1-diphosphate (R01049, EC 2.7.6.1). Catalysed by ribose-phosphate pyrophosphokinase: prsA (CFBS_1071).
- L-Serine <=> O-Acetyl-L-serine. L-Serine + Acetyl-CoA <=> O-Acetyl-L-serine + CoA (R00586, EC 2.3.1.30). Catalysed by serine O-acetyltransferase: cysE (CFBS_2472).
- Hydrogen sulfide + O-Acetyl-L-serine <=> Acetate + L-Cysteine. O-Acetyl-L-serine + Hydrogen sulfide <=> L-Cysteine + Acetate (R00897, EC 2.5.1.47). Catalysed by cysteine synthase: cysK1 (CFBS_2471), CFBS_3905.

This pathway is Microbial metabolism in diverse environments - Mycobacterium tuberculosis CCDC5079.
KEGG pathway mtur01120
Class: Pathway map
